gamma-resorcylate degradation II in Phenylobacterium zucineum
Subsystem of Phenylobacterium-zucineum (paromita98/RECONSTRUCTION-OF-GENOME-SCALE-METABOLIC-MODEL), a genome-scale metabolic model of Phenylobacterium zucineum. It holds 3 reactions and 6 genes.

1. 3-oxoadipate:NAD+ oxidoreductase (rxn02141_c0), EC 1.3.1.32
   H+ + NADH + Maleylacetate -> NAD + 3-Oxoadipate  (cytosol)
   Genes: NC_011144_1_1842052_1843425 or NC_011144_1_202671_204122 or NC_011144_1_2230139_2228661 or NC_011144_1_2233735_2232314 or NC_011144_1_2827533_2826115 or NC_011144_1_3263137_3261725

2. 3-oxoadipate:NADP+ oxidoreductase (rxn02142_c0), EC 1.3.1.32
   H+ + NADPH + Maleylacetate -> NADP + 3-Oxoadipate  (cytosol)
   Genes: NC_011144_1_1842052_1843425 or NC_011144_1_202671_204122 or NC_011144_1_2230139_2228661 or NC_011144_1_2233735_2232314 or NC_011144_1_2827533_2826115 or NC_011144_1_3263137_3261725

3. maleylacetate reductase (rxn16086_c0), EC 1.3.1.32
   H+ + NADH + 5-Methylmaleylacetate -> NAD + 2-Methyl-3-oxoadipate  (cytosol)
   Genes: NC_011144_1_1842052_1843425 or NC_011144_1_202671_204122 or NC_011144_1_2230139_2228661 or NC_011144_1_2233735_2232314 or NC_011144_1_2827533_2826115 or NC_011144_1_3263137_3261725